# Cardiolipin Biosynthesis CL(i-13:0/a-17:0/a-15:0/i-12:0)[rac] (SMP0420759)

Organism: Mus musculus
Category: Metabolite Pathway / Metabolic

## Summary
Cardiolipin (CL) is an important component of the inner mitochondrial membrane where it constitutes about 20% of the total lipid composition. It is essential for the optimal function of numerous enzymes that are involved in mitochondrial energy metabolism (Wikipedia). Cardiolipin biosynthesis occurs mainly in the mitochondria, but there also exists an alternative synthesis route for CDP-diacylglycerol that takes place in the endoplasmic reticulum. This second route may supplement this pathway. All membrane-localized enzymes are coloured dark green in the image. First, dihydroxyacetone phosphate (or glycerone phosphate) from glycolysis is used by the cytosolic enzyme glycerol-3-phosphate dehydrogenase [NAD(+)] to synthesize sn-glycerol 3-phosphate. Second, the mitochondrial outer membrane enzyme glycerol-3-phosphate acyltransferase esterifies an acyl-group to the sn-1 position of sn-glycerol 3-phosphate to form 1-acyl-sn-glycerol 3-phosphate (lysophosphatidic acid or LPA). Third, the enzyme 1-acyl-sn-glycerol-3-phosphate acyltransferase converts LPA into phosphatidic acid (PA or 1,2-diacyl-sn-glycerol 3-phosphate) by esterifying an acyl-group to the sn-2 position of the glycerol backbone. PA is then transferred to the inner mitochondrial membrane to continue cardiolipin synthesis. Fourth, magnesium-dependent phosphatidate cytidylyltransferase catalyzes the conversion of PA into CDP-diacylglycerol. Fifth, CDP-diacylglycerol--glycerol-3-phosphate 3-phosphatidyltransferase synthesizes phosphatidylglycerophosphate (PGP). Sixth, phosphatidylglycerophosphatase and protein-tyrosine phosphatase dephosphorylates PGP to form phosphatidylglycerol (PG). Last, cardiolipin synthase catalyzes the synthesis of cardiolipin by transferring a phosphatidyl group from a second CDP-diacylglycerol to PG. It requires a divalent metal cation cofactor.

## References
PMID 3027100, PMID 3755721, PMID 3015943, PMID 1721057, PMID 16682971, PMID 16141072